Fructose and mannose metabolism in Streptococcus pneumoniae AP200
Subsystem of 574093.3 (emmamglass/PATHGENN), a genome-scale metabolic model of Streptococcus pneumoniae AP200. It holds 12 reactions and 24 genes.
The model file names no subsystems; reactions are grouped by the subsystem or pathway that their identifiers have in BiGG, VMH, KEGG or MetaCyc, so a group may be only a fragment of its pathway.
The model names genes by KEGG entries, such as ssb:SSUBM407_0391. These are probably homologs, not this organism's own genes.

reaction | equation | compartment | EC | gene rule | PMID
rxn15351_c: Protein-N(pai)-phosphohistidine:sugar N(pai)-phosphotransferase | beta-D-Mannose + Protein N-pros-phosphohistidine <-> D-mannose-6-phosphate + Protein histidine | cytosol | 2.7.1.69 | ssb:SSUBM407_0391 or spn:SP_2161 or spn:SP_2162 or spn:SP_0282 or spng:HMPREF1038_02174 or spn:SP_0283 or spn:SP_0063 or spn:SP_0062 or snv:SPNINV200_00620 or lzh:D1B17_12095 or spd:SPD_0264 | -
rxn32684_c: D-mannose-6-phosphate aldose-ketose-isomerase | D-mannose-6-phosphate <-> 6-O-phosphonato-beta-D-fructofuranose | cytosol | 5.3.1.8 | snp:SPAP_0712 | -
rxn32658_c: ATP:D-fructose 6-phosphotransferase | ATP + D-Fructose <-> ADP + H+ + 6-O-phosphonato-beta-D-fructofuranose | cytosol | 2.7.1.1, 2.7.1.4 | spn:SP_1721 | -
rxn06348_c: Protein-N(pai)-phosphohistidine:sugar N(pai)-phosphotransferase | D-Fructose + Protein N-pros-phosphohistidine <-> D-fructose-1-phosphate + Protein histidine | cytosol | 2.7.1.69 | tkr:C7K43_01905 or spn:SP_0877 | -
rxn30019_c: Fructose-1-Phosphate Kinase | D-fructose-1-phosphate + ATP <-> D-fructose-1,6-bisphosphate + ADP + H+ | cytosol | 2.7.1.56 | spw:SPCG_0825 | -
rxn38459_c: D-Fructose 1-phosphate D-glyceraldehyde-3-phosphate-lyase | D-fructose-1-phosphate <-> D-Glyceraldehyde + Glycerone-phosphate | cytosol | 4.1.2.13 | spn:SP_0605 | -
rxn31851_c: L-Fuculose-1-Phosphate Lactaldehyde-Lyase | L-Fuculose1-phosphate <-> L-Lactaldehyde + Glycerone-phosphate | cytosol | 4.1.2.17 | rpne:NCTC8284_00979 or snp:SPAP_2215 | -
rxn06224_c: Protein-N(pai)-phosphohistidine:sugar N(pai)-phosphotransferase | D-Mannitol + Protein N-pros-phosphohistidine <-> 1-O-phosphonato-D-mannitol + Protein histidine | cytosol | 2.7.1.69 | dat:HRM2_08670 | -
rxn02161_c: ATP:L-rhamnulose 1-phosphotransferase | L-Rhamnulose + ATP <-> L-Rhamnulose 1-phosphate + ADP + H+ | cytosol | 2.7.1.5 | snp:SPAP_2216 | -
rxn08113_c: D-Allose-6-Phosphate Aldose-Ketose-Isomerase | D-Allose 6-phosphate <-> Allulose 6-phosphate | cytosol | 5.3.1.- | xtn:FD63_00350 | -
rxn02263_c: L-Fucose Aldose-Ketose-Isomerase | L-Fucose <-> L-Fuculose | cytosol | 5.3.1.25, 5.3.1.3 | snm:SP70585_2284 | -
rxn33633_c: Mannose-1-Phosphate Guanylyltransferase | D-Mannose1-phosphate + GTP -> PPi + GDP-mannose | cytosol | 2.7.7.13 | ful:C4N20_04100 | -